Riboflavin metabolism - Geobacillus sp. C56-T3
KEGG pathway gct00740
Organism: Geobacillus sp. C56-T3 (Prokaryotes > Bacteria > Bacilli > Geobacillus)
Derived from the reference map by orthology, which does not show that the pathway is active here.
Class: Metabolism > Metabolism of cofactors and vitamins

[Riboflavin biosynthesis, plants and bacteria, GTP => riboflavin/FMN/FAD (module M00125, complete in this genome)]
(1) GTP => 2,5-Diamino-6-(5-phospho-D-ribosylamino)pyrimidin-4(3H)-one. GTP + 4 H2O <=> Formate + 2,5-Diamino-6-(5-phospho-D-ribosylamino)pyrimidin-4(3H)-one + 2 Orthophosphate (R00425, EC 3.5.4.25). Catalysed by 3,4-dihydroxy 2-butanone 4-phosphate synthase / GTP cyclohydrolase II: GC56T3_1208.
(2) 2,5-Diamino-6-(5-phospho-D-ribosylamino)pyrimidin-4(3H)-one => 5-Amino-6-(5'-phosphoribosylamino)uracil. 2,5-Diamino-6-(5-phospho-D-ribosylamino)pyrimidin-4(3H)-one + H2O <=> 5-Amino-6-(5'-phosphoribosylamino)uracil + Ammonia (R03459, EC 3.5.4.26). Catalysed by diaminohydroxyphosphoribosylaminopyrimidine deaminase / 5-amino-6-(5-phosphoribosylamino)uracil reductase: GC56T3_1206.
(3) 5-Amino-6-(5'-phosphoribosylamino)uracil => 5-Amino-6-(5'-phospho-D-ribitylamino)uracil. 5-Amino-6-(5'-phospho-D-ribitylamino)uracil + NADP+ <=> 5-Amino-6-(5'-phosphoribosylamino)uracil + NADPH + H+ (R03458, EC 1.1.1.193). Catalysed by diaminohydroxyphosphoribosylaminopyrimidine deaminase / 5-amino-6-(5-phosphoribosylamino)uracil reductase: GC56T3_1206.
(4) 5-Amino-6-(5'-phospho-D-ribitylamino)uracil => 5-Amino-6-(1-D-ribitylamino)uracil. 5-Amino-6-(5'-phospho-D-ribitylamino)uracil + H2O <=> 5-Amino-6-(1-D-ribitylamino)uracil + Orthophosphate (R07280, EC 3.1.3.104). Catalysed by 5-amino-6-(5-phospho-D-ribitylamino)uracil phosphatase: GC56T3_2799.
(5) New starting compound: D-Ribulose 5-phosphate => L-3,4-Dihydroxybutan-2-one 4-phosphate. D-Ribulose 5-phosphate <=> L-3,4-Dihydroxybutan-2-one 4-phosphate + Formate (R07281, EC 4.1.99.12). Catalysed by 3,4-dihydroxy 2-butanone 4-phosphate synthase / GTP cyclohydrolase II: GC56T3_1208.
(6) 5-Amino-6-(1-D-ribitylamino)uracil + L-3,4-Dihydroxybutan-2-one 4-phosphate => 6,7-Dimethyl-8-(D-ribityl)lumazine. 5-Amino-6-(1-D-ribitylamino)uracil + L-3,4-Dihydroxybutan-2-one 4-phosphate <=> 6,7-Dimethyl-8-(D-ribityl)lumazine + 2 H2O + Orthophosphate (R04457, EC 2.5.1.78). Catalysed by 6,7-dimethyl-8-ribityllumazine synthase: GC56T3_1209.
(7) 6,7-Dimethyl-8-(D-ribityl)lumazine => Riboflavin. 2 6,7-Dimethyl-8-(D-ribityl)lumazine <=> Riboflavin + 5-Amino-6-(1-D-ribitylamino)uracil (R00066, EC 2.5.1.9). Catalysed by riboflavin synthase: GC56T3_1207.
(8) Riboflavin => FMN. ATP + Riboflavin <=> ADP + FMN (R00549, EC 2.7.1.26). Catalysed by riboflavin kinase / FMN adenylyltransferase: GC56T3_2286.
(9) FMN => FAD. ATP + FMN <=> Diphosphate + FAD (R00161, EC 2.7.7.2). Catalysed by riboflavin kinase / FMN adenylyltransferase: GC56T3_2286.

[Further reactions]
FMN => Reduced FMN. Reduced FMN + NADP+ <=> FMN + NADPH + H+ (R05706, EC 1.5.1.38). Catalysed by FMN reductase (NADPH): GC56T3_1859.
Dimethylallyl diphosphate => Dimethylallyl phosphate. Dimethylallyl diphosphate + H2O <=> Dimethylallyl phosphate + Orthophosphate (R12896, EC 3.6.1.-). Catalysed by ADP-ribose diphosphatase: GC56T3_1183.
Prenol => Dimethylallyl phosphate. Prenol + ATP <=> Dimethylallyl phosphate + ADP (R12897, EC 2.7.1.-). Catalysed by hydroxyethylthiazole kinase: GC56T3_2004.

[Modules complete in this genome]
Riboflavin biosynthesis, plants and bacteria, GTP => riboflavin/FMN/FAD (M00125)
